modelPP_Inulinase (edkerk/pcSecYeastSpecies): Reactions with no subsystem (part 1 of 128)
Organism: Komagataella phaffii GS115
18092 reactions and 849 genes.

1. formate-tetrahydrofolate ligase (FTHFL2)
   H2O + ATP + 5-Formyltetrahydrofolate → H+ + Phosphate + ADP + 10-Formyltetrahydrofolate  (cytoplasm)

2. N-Formyl-tyrosine synthase (NFORTYRS)
   L-Tyrosine + 10-Formyltetrahydrofolate → H+ + Tetrahydrofolate + N-Formyl-L-tyrosine  (cytoplasm)

3. N-formyltyrosine oxidase (NFTYROX_no_1_fwd)
   H+ + NADPH + 2 N-Formyl-L-tyrosine → NADP + N,N-bisformyl-dityrosine  (cytoplasm)
   Genes: PAS_chr4_0806

4. N-formyltyrosine oxidase (NFTYROX_no_2_fwd)
   H+ + NADPH + 2 N-Formyl-L-tyrosine → NADP + N,N-bisformyl-dityrosine  (cytoplasm)
   Genes: PAS_chr3_0957

5. Cofactor composition (mmol/g DCW) (COF)
   1e-06 NAD+ [cytoplasm] + 1e-06 NADP [cytoplasm] + 1e-06 Reduced glutathione [cytoplasm] + 1e-06 CoA [cytoplasm] + 1e-06 FAD [cytoplasm] + 1e-06 FMN [cytoplasm] + 1e-06 Ubiquinone-6 [mitochondrion] + 1e-06 Protoheme [mitochondrion] + 1e-06 Thiamine [cytoplasm] + 1e-06 Tetrahydrofolate [cytoplasm] + 1e-06 Biotin [cytoplasm] → Cofactors and small molecules [cytoplasm]

6. Biomass composition (g/g) (BIOMASS)
   45 H2O + 45 ATP + 0.062 Lipids + 0.120213 Protein + 0.369 Carbohydrates + 0.066 RNA + 0.0013 DNA + Cofactors and small molecules → 45 H+ + 45 Phosphate + 45 ADP + Biomass  (cytoplasm)

7. Biomass composition 80:20 (g/g) (BIOMASS8020)
   104.7 H2O + 104.7 ATP + 0.088 Lipids + 0.349 Protein + 0.359 Carbohydrates + 0.05 RNA + 0.001 DNA + Cofactors and small molecules → 104.7 H+ + 104.7 Phosphate + 104.7 ADP + Biomass  (cytoplasm) Closed in the default model.

8. Biomass composition 60:40 (g/g) (BIOMASS6040)
   125.65 H2O + 94.71 ATP + 0.065 Lipids + 0.378 Protein + 0.304 Carbohydrates + 0.053 RNA + 0.0015 DNA + Cofactors and small molecules → 94.71 H+ + 94.71 Phosphate + 94.71 ADP + Biomass  (cytoplasm) Closed in the default model.

9. Biomass composition 40:60 (g/g) (BIOMASS4060)
   21.067 H2O + 125.65 ATP + 0.073 Lipids + 0.427 Protein + 0.291 Carbohydrates + 0.045 RNA + 0.0029 DNA + Cofactors and small molecules → 125.65 H+ + 125.65 Phosphate + 125.65 ADP + Biomass  (cytoplasm) Closed in the default model.

10. Biomass composition 80:20 (g/g) (BIOMASS8020b)
   69.79 H2O + 69.79 ATP + 0.016 Lipids + 0.385 Protein + 0.388 Carbohydrates + 0.069 RNA + 0.0013 DNA + Cofactors and small molecules → 69.79 H+ + 69.79 Phosphate + 69.79 ADP + Biomass  (cytoplasm) Closed in the default model.

11. Biomass composition 60:40 (g/g) (BIOMASS6040b)
   90.8 H2O + 90.8 ATP + 0.019 Lipids + 0.421 Protein + 0.371 Carbohydrates + 0.063 RNA + 0.0017 DNA + Cofactors and small molecules → 90.8 H+ + 90.8 Phosphate + 90.8 ADP + Biomass  (cytoplasm) Closed in the default model.

12. Biomass composition 40:60 (g/g) (BIOMASS4060b)
   89.69 H2O + 89.69 ATP + 0.057 Lipids + 0.368 Protein + 0.33 Carbohydrates + 0.065 RNA + 0.0019 DNA + Cofactors and small molecules → 89.69 H+ + 89.69 Phosphate + 89.69 ADP + Biomass  (cytoplasm) Closed in the default model.

13. Biomass composition (g/g)- Glycerol (BIOMASS_glyc)
   70.66 H2O + 70.66 ATP + 0.0248 Lipids + 0.4097 Protein + 0.3589 Carbohydrates + 0.0737 RNA + 0.0019 DNA + Cofactors and small molecules → 70.66 H+ + 70.66 Phosphate + 70.66 ADP + Biomass  (cytoplasm) Closed in the default model.

14. Biomass composition (g/g)- Methanol (BIOMASS_meoh)
   166.771 H2O + 166.771 ATP + 0.0197 Lipids + 0.5023 Protein + 0.2724 Carbohydrates + 0.0649 RNA + 0.0018 DNA + Cofactors and small molecules → 166.771 H+ + 166.771 Phosphate + 166.771 ADP + Biomass  (cytoplasm) Closed in the default model.

15. phosphoribosylaminoimidazolecarboxamide formyltransferase (AICART_no_1_rvs)
   Tetrahydrofolate + 5-Formamido-1-(5-phospho-D-ribosyl)imidazole-4-carboxamide → 10-Formyltetrahydrofolate + 5-Amino-1-(5-Phospho-D-ribosyl)imidazole-4-carboxamide  (cytoplasm)
   Genes: PAS_chr2-1_0660

16. methenyltetrahydrofolate cyclohydrolase (MTHFC_no_1_rvs)
   H+ + 10-Formyltetrahydrofolate → H2O + 5,10-Methenyltetrahydrofolate  (cytoplasm)
   Genes: PAS_chr1-4_0632

17. methenyltetrahydrofolate cyclohydrolase (MTHFC_no_1_fwd)
   H2O + 5,10-Methenyltetrahydrofolate → H+ + 10-Formyltetrahydrofolate  (cytoplasm)
   Genes: PAS_chr1-4_0632

18. phosphoribosylaminoimidazolecarboxamide formyltransferase (AICART_no_1_fwd)
   10-Formyltetrahydrofolate + 5-Amino-1-(5-Phospho-D-ribosyl)imidazole-4-carboxamide → Tetrahydrofolate + 5-Formamido-1-(5-phospho-D-ribosyl)imidazole-4-carboxamide  (cytoplasm)
   Genes: PAS_chr2-1_0660

19. IMP cyclohydrolase (IMPC_no_1_rvs)
   5-Formamido-1-(5-phospho-D-ribosyl)imidazole-4-carboxamide → H2O + IMP  (cytoplasm)
   Genes: PAS_chr2-1_0660

20. adenylosuccinate synthase (ADSS_no_1_fwd)
   IMP + GTP + L-Aspartate → 2 H+ + Phosphate + GDP + N6-(1,2-Dicarboxyethyl)-AMP  (cytoplasm)
   Genes: PAS_chr4_0613

21. adenylsuccinate lyase (ADSL1r_no_1_fwd)
   N6-(1,2-Dicarboxyethyl)-AMP → AMP + Fumarate  (cytoplasm)
   Genes: PAS_chr2-2_0329

22. Fumarate dependent DHORD (DHORDfum_no_1_fwd)
   Fumarate + (S)-Dihydroorotate → Succinate + Orotate  (cytoplasm)
   Genes: PAS_chr2-2_0021

23. orotate phosphoribosyltransferase (ORPT_no_1_rvs)
   5-Phospho-alpha-D-ribose 1-diphosphate + Orotate → Diphosphate + Orotidine 5'-phosphate  (cytoplasm)
   Genes: PAS_chr3_1197

24. orotidine-5'-phosphate decarboxylase (OMPDC_no_1_fwd)
   H+ + Orotidine 5'-phosphate → CO2 + UMP  (cytoplasm)
   Genes: PAS_chr3_0381

25. FAB RNA mmol/g (fabRNA)
   4.352 H2O + 7.46 ATP + 0.673 AMP + 0.728 UMP + 0.961 GMP + 0.782 CMP → 7.46 H+ + 7.46 Phosphate + 7.46 ADP + fabRNA  (cytoplasm)

26. total fab g/g fab (pFAB)
   0.997 fabAA + 0.003 fabRNA + 2.84e-05 fabDNA → fab  (cytoplasm)

27. ROL RNA mmol/g (rolRNA)
   4.342 H2O + 7.444 ATP + 0.977 AMP + 0.716 UMP + 0.808 GMP + 0.601 CMP → 7.444 H+ + 7.444 Phosphate + 7.444 ADP + rolRNA  (cytoplasm) Closed in the default model.

28. total ROL g/g ROL (pROL)
   0.997 rolAA + 0.003 rolRNA + 2.84e-05 rolDNA → rol  (cytoplasm) Closed in the default model.

29. 5'-nucleotidase (UMP) (NTD2_no_1_fwd)
   H2O + UMP → Phosphate + Uridine  (cytoplasm)
   Genes: PAS_chr1-3_0130

30. tRNA-dihydrouridine synthase (TRNADHUS_no_1_fwd)
   H+ + NADPH + Uridine → NADP + 3,4-dihydrouridine  (cytoplasm)
   Genes: PAS_chr1-4_0247

31. tRNA-dihydrouridine synthase (TRNADHUS_no_2_fwd)
   H+ + NADPH + Uridine → NADP + 3,4-dihydrouridine  (cytoplasm)
   Genes: PAS_FragB_0019

32. uridine kinase (ATP:Uridine) (URIK1_no_1_fwd)
   ATP + Uridine → H+ + ADP + UMP  (cytoplasm)
   Genes: PAS_chr2-1_0770

33. RNA composition (mmol/g) - polymerization (RNA_no_1_fwd)
   0.8794 AMP + 0.7618 UMP + 0.7045 GMP + 0.7774 CMP → RNA  (cytoplasm)
   Genes: PAS_chr3_0942 and PAS_chr1-1_0259 and PAS_chr3_0568 and PAS_chr3_0651 and PAS_chr3_0574 and PAS_chr2-2_0431 and PAS_chr2-2_0387 and PAS_chr2-1_0125 and PAS_chr2-1_0554 and PAS_chr4_0826 and PAS_chr1-4_0324 and PAS_chr4_0925 and PAS_chr4_0697 and PAS_chr4_0302 and PAS_chr4_0239 and PAS_chr1-4_0645 and PAS_chr4_0735

34. RNA composition (mmol/g) - polymerization (RNA_no_2_fwd)
   0.8794 AMP + 0.7618 UMP + 0.7045 GMP + 0.7774 CMP → RNA  (cytoplasm)
   Genes: PAS_chr1-4_0359

35. RNA composition (mmol/g) - polymerization (RNA_no_3_fwd)
   0.8794 AMP + 0.7618 UMP + 0.7045 GMP + 0.7774 CMP → RNA  (cytoplasm)
   Genes: PAS_chr2-1_0223

36. RNA composition (mmol/g) - polymerization (RNA_no_4_fwd)
   0.8794 AMP + 0.7618 UMP + 0.7045 GMP + 0.7774 CMP → RNA  (cytoplasm)
   Genes: PAS_chr2-2_0434

37. RNA composition (mmol/g) - polymerization (RNA_no_5_fwd)
   0.8794 AMP + 0.7618 UMP + 0.7045 GMP + 0.7774 CMP → RNA  (cytoplasm)
   Genes: PAS_chr2-2_0309

38. RNA composition (mmol/g) - polymerization (RNA_no_6_fwd)
   0.8794 AMP + 0.7618 UMP + 0.7045 GMP + 0.7774 CMP → RNA  (cytoplasm)
   Genes: PAS_chr2-2_0104

39. RNA composition (mmol/g) - polymerization (RNA_no_7_fwd)
   0.8794 AMP + 0.7618 UMP + 0.7045 GMP + 0.7774 CMP → RNA  (cytoplasm)
   Genes: PAS_chr3_0157

40. RNA composition (mmol/g) - polymerization (RNA_no_8_fwd)
   0.8794 AMP + 0.7618 UMP + 0.7045 GMP + 0.7774 CMP → RNA  (cytoplasm)
   Genes: PAS_chr3_0244

41. RNA composition (mmol/g) - polymerization (RNA_no_9_fwd)
   0.8794 AMP + 0.7618 UMP + 0.7045 GMP + 0.7774 CMP → RNA  (cytoplasm)
   Genes: PAS_chr3_0244

42. RNA composition (mmol/g) - polymerization (RNA_no_10_fwd)
   0.8794 AMP + 0.7618 UMP + 0.7045 GMP + 0.7774 CMP → RNA  (cytoplasm)
   Genes: PAS_chr3_0707

43. RNA composition (mmol/g) - polymerization (RNA_no_11_fwd)
   0.8794 AMP + 0.7618 UMP + 0.7045 GMP + 0.7774 CMP → RNA  (cytoplasm)
   Genes: PAS_chr4_0344

44. RNA composition (mmol/g) - polymerization (RNA_no_12_fwd)
   0.8794 AMP + 0.7618 UMP + 0.7045 GMP + 0.7774 CMP → RNA  (cytoplasm)
   Genes: PAS_chr4_0906

45. UMP kinase (UMPK_no_1_fwd)
   ATP + UMP → ADP + UDP  (cytoplasm)
   Genes: PAS_chr2-1_0543

46. uridine kinase (GTP:Uridine) (URIK2_no_1_fwd)
   GTP + Uridine → H+ + UMP + GDP  (cytoplasm)
   Genes: PAS_chr2-1_0770

47. orotate phosphoribosyltransferase (ORPT_no_1_fwd)
   Diphosphate + Orotidine 5'-phosphate → 5-Phospho-alpha-D-ribose 1-diphosphate + Orotate  (cytoplasm)
   Genes: PAS_chr3_1197

48. xanthine phosphoribosyltransferase (XPPT_no_1_fwd)
   5-Phospho-alpha-D-ribose 1-diphosphate + Xanthine → Diphosphate + Xanthosine 5'-phosphate  (cytoplasm)
   Genes: PAS_chr2-1_0681

49. GMP synthase (GMPS2_no_1_fwd)
   H2O + L-Glutamine + ATP + Xanthosine 5'-phosphate → Diphosphate + 2 H+ + L-Glutamate + AMP + GMP  (cytoplasm)
   Genes: PAS_chr1-3_0191

50. Aminoacid composition mmol/g) (PROTEINS)
   0.803 L-Glutamine + 0.803 L-Glutamate + 0.068 L-Methionine + 0.56 L-Serine + 0.932 L-Alanine + 0.389 L-Aspartate + 0.618 Glycine + 0.389 L-Asparagine + 0.609 L-Arginine + 0.114 Ornithine + 0.124 L-Tryptophan + 0.275 L-Phenylalanine + 0.563 L-Lysine + 0.189 L-Tyrosine + 0.515 L-Threonine + 0.013 L-Cysteine + 0.616 L-Leucine + 0.162 L-Histidine + 0.507 L-Valine + 0.331 L-Proline + 0.387 L-Isoleucine → Protein  (cytoplasm)

51. Fab protein (fabAA)
   30.6 H2O + 0.336 L-Glutamine + 0.372 L-Glutamate + 39.873 ATP + 0.053 L-Methionine + 1.168 L-Serine + 0.495 L-Alanine + 0.407 L-Aspartate + 0.637 Glycine + 0.248 L-Asparagine + 0.336 L-Arginine + 0.124 L-Tryptophan + 0.389 L-Phenylalanine + 0.513 L-Lysine + 0.283 L-Tyrosine + 0.903 L-Threonine + 0.23 L-Cysteine + 0.726 L-Leucine + 0.177 L-Histidine + 0.867 L-Valine + 0.743 L-Proline + 0.265 L-Isoleucine → 39.873 H+ + 39.873 Phosphate + 39.873 ADP + fabAA  (cytoplasm)

52. Aminoacid compositionmu 0.05 (mmol/g) (PROTEINSglycmet05)
   0.619 L-Glutamine + 0.619 L-Glutamate + 0.018 L-Methionine + 0.578 L-Serine + 0.777 L-Alanine + 0.447 L-Aspartate + 0.714 Glycine + 0.447 L-Asparagine + 0.678 L-Arginine + 0.09 L-Tryptophan + 0.307 L-Phenylalanine + 0.596 L-Lysine + 0.235 L-Tyrosine + 0.587 L-Threonine + 0.036 L-Cysteine + 0.66 L-Leucine + 0.208 L-Histidine + 0.515 L-Valine + 0.461 L-Proline + 0.407 L-Isoleucine → Protein  (cytoplasm) Closed in the default model.

53. Aminoacid compositionmu 0.16 (mmol/g) (PROTEINSglycmet16)
   0.718 L-Glutamine + 0.718 L-Glutamate + 0.001 L-Methionine + 0.572 L-Serine + 0.927 L-Alanine + 0.413 L-Aspartate + 0.681 Glycine + 0.413 L-Asparagine + 0.681 L-Arginine + 0.091 L-Tryptophan + 0.291 L-Phenylalanine + 0.627 L-Lysine + 0.191 L-Tyrosine + 0.554 L-Threonine + 0.009 L-Cysteine + 0.627 L-Leucine + 0.191 L-Histidine + 0.5 L-Valine + 0.418 L-Proline + 0.4 L-Isoleucine → Protein  (cytoplasm) Closed in the default model.

54. ROL protein (rolAA)
   30.062 H2O + 0.44 L-Glutamine + 0.305 L-Glutamate + 39.172 ATP + 0.034 L-Methionine + 0.813 L-Serine + 0.508 L-Alanine + 0.44 L-Aspartate + 0.711 Glycine + 0.373 L-Asparagine + 0.305 L-Arginine + 0.102 L-Tryptophan + 0.508 L-Phenylalanine + 0.508 L-Lysine + 0.406 L-Tyrosine + 0.745 L-Threonine + 0.203 L-Cysteine + 0.576 L-Leucine + 0.203 L-Histidine + 0.88 L-Valine + 0.508 L-Proline + 0.542 L-Isoleucine → 39.172 H+ + 39.172 Phosphate + 39.172 ADP + rolAA  (cytoplasm) Closed in the default model.

55. Aminoacid composition (mmol/g) - Glycerol (PROTEINS_glyc)
   0.7272 L-Glutamine + 0.7272 L-Glutamate + 0.0749 L-Methionine + 0.6103 L-Serine + 0.8071 L-Alanine + 0.4495 L-Aspartate + 0.5811 Glycine + 0.4495 L-Asparagine + 0.4967 L-Arginine + 0.097 L-Tryptophan + 0.2932 L-Phenylalanine + 0.6166 L-Lysine + 0.2054 L-Tyrosine + 0.6189 L-Threonine + 0.032 L-Cysteine + 0.6606 L-Leucine + 0.1909 L-Histidine + 0.5404 L-Valine + 0.4063 L-Proline + 0.4094 L-Isoleucine → Protein  (cytoplasm) Closed in the default model.

56. Aminoacid composition (mmol/g) - Methanol (PROTEINS_meoh)
   0.6083 L-Glutamine + 0.6083 L-Glutamate + 0.0892 L-Methionine + 0.5668 L-Serine + 0.7674 L-Alanine + 0.5356 L-Aspartate + 0.6344 Glycine + 0.5356 L-Asparagine + 0.5053 L-Arginine + 0.081 L-Tryptophan + 0.3099 L-Phenylalanine + 0.6194 L-Lysine + 0.2376 L-Tyrosine + 0.5692 L-Threonine + 0.0357 L-Cysteine + 0.6906 L-Leucine + 0.2242 L-Histidine + 0.5356 L-Valine + 0.4001 L-Proline + 0.4333 L-Isoleucine → Protein  (cytoplasm) Closed in the default model.

57. O-Phospho-4-hydroxy-L-threonine:2-oxoglutarate aminotransferase (OHPBAT_no_1_fwd)
   L-Glutamate + 2-Oxo-3-hydroxy-4-phosphobutanoate → 2-Oxoglutarate + O-Phospho-4-hydroxy-L-threonine  (cytoplasm)
   Genes: PAS_chr3_0566

58. O-Phospho-4-hydroxy-L-threonine:2-oxoglutarate aminotransferase (OHPBAT_no_1_rvs)
   2-Oxoglutarate + O-Phospho-4-hydroxy-L-threonine → L-Glutamate + 2-Oxo-3-hydroxy-4-phosphobutanoate  (cytoplasm)
   Genes: PAS_chr3_0566

59. tryptophan transaminase (TRPTA_no_1_rvs)
   L-Glutamate + Indolepyruvate → 2-Oxoglutarate + L-Tryptophan  (cytoplasm)
   Genes: PAS_chr1-4_0608

60. tryptophan transaminase (TRPTA_no_1_fwd)
   2-Oxoglutarate + L-Tryptophan → L-Glutamate + Indolepyruvate  (cytoplasm)
   Genes: PAS_chr1-4_0608

61. tryptophan transaminase (TRPTA_no_2_rvs)
   L-Glutamate + Indolepyruvate → 2-Oxoglutarate + L-Tryptophan  (cytoplasm)
   Genes: PAS_chr4_0147

62. tryptophan transaminase (TRPTA_no_2_fwd)
   2-Oxoglutarate + L-Tryptophan → L-Glutamate + Indolepyruvate  (cytoplasm)
   Genes: PAS_chr4_0147

63. 2-aminoadipate transaminase (AATA_no_1_fwd)
   L-Glutamate + 2-Oxoadipate → 2-Oxoglutarate + L-2-Aminoadipate  (cytoplasm)
   Genes: PAS_chr1-4_0608

64. L-aminoadipate-semialdehyde dehydrogenase (NADH) (AASAD2_no_1_fwd)
   H+ + ATP + NADH + L-2-Aminoadipate → Diphosphate + NAD+ + AMP + L-2-Aminoadipate 6-semialdehyde  (cytoplasm)
   Genes: PAS_chr1-4_0153

65. L-aminoadipate-semialdehyde dehydrogenase (NADH) (AASAD3_no_1_fwd)
   H2O + NAD+ + L-2-Aminoadipate 6-semialdehyde → 2 H+ + NADH + L-2-Aminoadipate  (cytoplasm)
   Genes: PAS_chr1-4_0153

66. L-aminoadipate-semialdehyde dehydrogenase (NADPH) (AASAD1_no_1_fwd)
   H+ + ATP + NADPH + L-2-Aminoadipate → Diphosphate + AMP + NADP + L-2-Aminoadipate 6-semialdehyde  (cytoplasm)
   Genes: PAS_chr1-4_0153

67. saccharopine dehydrogenase (NADP, L-glutamate forming) (SACCD1_no_1_fwd)
   H+ + L-Glutamate + NADPH + L-2-Aminoadipate 6-semialdehyde → H2O + NADP + L-Saccharopine  (cytoplasm)
   Genes: PAS_chr3_0528

68. saccharopine dehydrogenase (NADP, L-glutamate forming) (SACCD1_no_1_rvs)
   H2O + NADP + L-Saccharopine → H+ + L-Glutamate + NADPH + L-2-Aminoadipate 6-semialdehyde  (cytoplasm)
   Genes: PAS_chr3_0528

69. L-alanine transaminase (ALATA_L_no_1_rvs)
   L-Glutamate + Pyruvate → 2-Oxoglutarate + L-Alanine  (cytoplasm)
   Genes: PAS_chr3_0482

70. 3-sulfino-alanine transaminase (irreversible) (3SALATAi_no_1_fwd)
   2-Oxoglutarate + 3-Sulfino-L-alanine → L-Glutamate + 3-Sulfinylpyruvate  (cytoplasm)
   Genes: PAS_chr1-1_0200

71. aspartate transaminase (ASPTA_no_1_rvs)
   L-Glutamate + Oxaloacetate → 2-Oxoglutarate + L-Aspartate  (cytoplasm)
   Genes: PAS_chr4_0974

72. 3-sulfino-alanine transaminase (irreversible) (3SALATAi_no_2_fwd)
   2-Oxoglutarate + 3-Sulfino-L-alanine → L-Glutamate + 3-Sulfinylpyruvate  (cytoplasm)
   Genes: PAS_chr4_0974

73. dihydrofolate synthase (DHFS_no_1_fwd)
   L-Glutamate + ATP + Dihydropteroate → H+ + Phosphate + ADP + 7,8-Dihydrofolate  (cytoplasm)
   Genes: PAS_chr1-4_0009

74. dihydrofolate reductase (irreversible) (DHFRi_no_1_fwd)
   H+ + NADPH + 7,8-Dihydrofolate → NADP + Tetrahydrofolate  (cytoplasm)
   Genes: PAS_chr1-4_0697

75. formate-tetrahydrofolate ligase (FTHFLi_no_1_fwd)
   ATP + Formate + Tetrahydrofolate → Phosphate + ADP + 10-Formyltetrahydrofolate  (cytoplasm)
   Genes: PAS_chr1-4_0632

76. phosphoribosylglycinamide formyltransferase, irreversible (GARFTi_no_1_fwd)
   10-Formyltetrahydrofolate + N1-(5-Phospho-D-ribosyl)glycinamide → H+ + Tetrahydrofolate + N2-Formyl-N1-(5-phospho-D-ribosyl)glycinamide  (cytoplasm)
   Genes: PAS_chr2-1_0121

77. phosphoribosylformylglycinamidine synthase (PRFGS_no_1_fwd)
   H2O + L-Glutamine + ATP + N2-Formyl-N1-(5-phospho-D-ribosyl)glycinamide → H+ + Phosphate + L-Glutamate + ADP + 2-(Formamido)-N1-(5-phospho-D-ribosyl)acetamidine  (cytoplasm)
   Genes: PAS_chr1-4_0551

78. phosphoribosylaminoimidazole synthase (PRAIS_no_1_fwd)
   ATP + 2-(Formamido)-N1-(5-phospho-D-ribosyl)acetamidine → Phosphate + ADP + 5-amino-1-(5-phospho-D-ribosyl)imidazole  (cytoplasm)
   Genes: PAS_chr2-1_0121

79. phosphoribosylaminoimidazole carboxylase (AIRCr_no_1_fwd)
   CO2 + 5-amino-1-(5-phospho-D-ribosyl)imidazole → H+ + 5-amino-1-(5-phospho-D-ribosyl)imidazole-4-carboxylate  (cytoplasm)
   Genes: PAS_chr3_0085

80. phosphoribosylaminoimidazole carboxylase (AIRCr_no_1_rvs)
   H+ + 5-amino-1-(5-phospho-D-ribosyl)imidazole-4-carboxylate → CO2 + 5-amino-1-(5-phospho-D-ribosyl)imidazole  (cytoplasm)
   Genes: PAS_chr3_0085

81. phosphoribosylaminoimidazolesuccinocarboxamide synthase (PRASCS_no_1_fwd)
   ATP + L-Aspartate + 5-amino-1-(5-phospho-D-ribosyl)imidazole-4-carboxylate → 2 H+ + Phosphate + ADP + (S)-2-[5-Amino-1-(5-phospho-D-ribosyl)imidazole-4-carboxamido]succinate  (cytoplasm)
   Genes: PAS_chr1-4_0450

82. adenylosuccinate lyase (ADSL2r_no_1_fwd)
   (S)-2-[5-Amino-1-(5-phospho-D-ribosyl)imidazole-4-carboxamido]succinate → Fumarate + 5-Amino-1-(5-Phospho-D-ribosyl)imidazole-4-carboxamide  (cytoplasm)
   Genes: PAS_chr2-2_0329

83. adenylosuccinate lyase (ADSL2r_no_1_rvs)
   Fumarate + 5-Amino-1-(5-Phospho-D-ribosyl)imidazole-4-carboxamide → (S)-2-[5-Amino-1-(5-phospho-D-ribosyl)imidazole-4-carboxamido]succinate  (cytoplasm)
   Genes: PAS_chr2-2_0329

84. phosphoribosylaminoimidazolesuccinocarboxamide synthase (PRASCS_no_1_rvs)
   2 H+ + Phosphate + ADP + (S)-2-[5-Amino-1-(5-phospho-D-ribosyl)imidazole-4-carboxamido]succinate → ATP + L-Aspartate + 5-amino-1-(5-phospho-D-ribosyl)imidazole-4-carboxylate  (cytoplasm)
   Genes: PAS_chr1-4_0450

85. L-aspartate oxidase (ASPO1_no_1_fwd)
   H2O + Oxygen + L-Aspartate → Ammonium + H2O2 + Oxaloacetate  (cytoplasm)
   Genes: PAS_chr3_0406

86. malate dehydrogenase (MDH_no_1_rvs)
   H+ + NADH + Oxaloacetate → NAD+ + L-Malate  (cytoplasm)
   Genes: PAS_chr4_0815

87. malic enzyme (NAD) (ME1_no_1_fwd)
   NAD+ + L-Malate → CO2 + NADH + Pyruvate  (cytoplasm)
   Genes: PAS_chr3_0181

88. D-citramalate synthase (CITMALS)
   H2O + Pyruvate + Acetyl-CoA → H+ + CoA + (R)-2-Methylmalate  (cytoplasm) Closed in the default model.

89. (R)-2-Methylmalate hydro-lyase (CITCONH)
   (R)-2-Methylmalate → H2O + Citraconate  (cytoplasm)

90. 3-isopropylmalate/(R)-2-methylmalate dehydratase (E3MMALH)
   H2O + Citraconate → D-erythro-3-Methylmalate  (cytoplasm)

91. (2R,3S)-3-methylmalate:NAD+ oxidoreductase (E3MMALOR_no_1_fwd)
   NAD+ + D-erythro-3-Methylmalate → CO2 + NADH + 2-Oxobutanoate  (cytoplasm)
   Genes: PAS_chr3_0039

92. L-phenylalanine:pyruvate aminotransferase (PHEPYRAT_no_1_fwd)
   Pyruvate + L-Phenylalanine → L-Alanine + Phenylpyruvate  (cytoplasm)
   Genes: PAS_chr4_0147

93. L-phenylalanine:pyruvate aminotransferase (PHEPYRAT_no_1_rvs)
   L-Alanine + Phenylpyruvate → Pyruvate + L-Phenylalanine  (cytoplasm)
   Genes: PAS_chr4_0147

94. L-phenylalanine:pyruvate aminotransferase (PHEPYRAT_no_2_fwd)
   Pyruvate + L-Phenylalanine → L-Alanine + Phenylpyruvate  (cytoplasm)
   Genes: PAS_chr1-1_0200

95. L-phenylalanine:pyruvate aminotransferase (PHEPYRAT_no_2_rvs)
   L-Alanine + Phenylpyruvate → Pyruvate + L-Phenylalanine  (cytoplasm)
   Genes: PAS_chr1-1_0200

96. L-phenylalanine:pyruvate aminotransferase (PHEPYRAT_no_3_fwd)
   Pyruvate + L-Phenylalanine → L-Alanine + Phenylpyruvate  (cytoplasm)
   Genes: PAS_chr1-4_0608

97. L-phenylalanine:pyruvate aminotransferase (PHEPYRAT_no_3_rvs)
   L-Alanine + Phenylpyruvate → Pyruvate + L-Phenylalanine  (cytoplasm)
   Genes: PAS_chr1-4_0608

98. L-phenylalanine:pyruvate aminotransferase (PHEPYRAT_no_4_fwd)
   Pyruvate + L-Phenylalanine → L-Alanine + Phenylpyruvate  (cytoplasm)
   Genes: PAS_chr2-1_0684

99. L-phenylalanine:pyruvate aminotransferase (PHEPYRAT_no_4_rvs)
   L-Alanine + Phenylpyruvate → Pyruvate + L-Phenylalanine  (cytoplasm)
   Genes: PAS_chr2-1_0684

100. L-phenylalanine:pyruvate aminotransferase (PHEPYRAT_no_5_fwd)
   Pyruvate + L-Phenylalanine → L-Alanine + Phenylpyruvate  (cytoplasm)
   Genes: PAS_chr4_0974

101. L-phenylalanine:pyruvate aminotransferase (PHEPYRAT_no_5_rvs)
   L-Alanine + Phenylpyruvate → Pyruvate + L-Phenylalanine  (cytoplasm)
   Genes: PAS_chr4_0974

102. phenylalanine transaminase (PHETA1_no_1_fwd)
   2-Oxoglutarate + L-Phenylalanine → L-Glutamate + Phenylpyruvate  (cytoplasm)
   Genes: PAS_chr1-4_0608

103. dihydrofolate synthase (DHFS_no_2_fwd)
   L-Glutamate + ATP + Dihydropteroate → H+ + Phosphate + ADP + 7,8-Dihydrofolate  (cytoplasm)
   Genes: PAS_chr4_0196

104. glutamine synthetase (GLNS_no_1_fwd)
   Ammonium + L-Glutamate + ATP → H+ + Phosphate + L-Glutamine + ADP  (cytoplasm)
   Genes: PAS_chr4_0785

105. pyridoxal 5'-phosphate synthase (glutamine hydrolysing) (PYDXS_no_1_fwd)
   L-Glutamine + Glyceraldehyde 3-phosphate + D-Ribulose 5-phosphate → 3 H2O + H+ + Phosphate + L-Glutamate + Pyridoxal 5'-phosphate  (cytoplasm)
   Genes: PAS_chr1-4_0392

106. glutamate 5-kinase (GLU5K_no_1_fwd)
   L-Glutamate + ATP → ADP + L-Glutamate 5-phosphate  (cytoplasm)
   Genes: PAS_chr3_0294

107. glutamate-5-semialdehyde dehydrogenase (G5SD2_no_1_fwd)
   H+ + NADH + L-Glutamate 5-phosphate → Phosphate + NAD+ + L-Glutamate 5-semialdehyde  (cytoplasm)
   Genes: PAS_chr4_0665

108. L-glutamate 5-semialdehyde dehydratase, reversible (G5SADr)
   L-Glutamate 5-semialdehyde ⇌ H2O + H+ + 1-Pyrroline-5-carboxylate  (cytoplasm)

109. pyrroline-5-carboxylate reductase (P5CR_no_1_fwd)
   2 H+ + NADPH + 1-Pyrroline-5-carboxylate → NADP + L-Proline  (cytoplasm)
   Genes: PAS_chr4_0398

110. Prolyl-tRNA synthetase (PROTRS_no_1_fwd)
   ATP + L-Proline + tRNA(Pro) → Diphosphate + AMP + L-Prolyl-tRNA(Pro)  (cytoplasm)
   Genes: PAS_chr2-2_0209

111. r_AT250_GQ_6803479_peptide_translation
   946 H2O + 473 ATP + 473 GTP + 3 L-Tyrosyl-tRNA(Tyr) + 22 L-Alanyl-tRNA(Ala) + 5 L-Arginyl-tRNA(Arg) + 5 L-Asparaginyl-tRNA(Asn) + 4 L-Cysteinyl-tRNA(Cys) + 7 L-Glutaminyl-tRNA(Gln) + 21 Glycyl-tRNA(Gly) + 7 L-Histidyl-tRNA(His) + 12 L-Isoleucyl-tRNA(Ile) + 19 L-Leucyl-tRNA(Leu) + 20 L-Lysine-tRNA (Lys) + 12 L-Methionyl-tRNA (Met) + 11 L-Phenylalanyl-tRNA(Phe) + 14 L-Prolyl-tRNA(Pro) + 10 L-Seryl-tRNA(Ser) + 10 L-Threonyl-tRNA(Thr) + 2 L-Tryptophanyl-tRNA(Trp) + 22 L-Valyl-tRNA(Val) + 19 L-Aspartyl-tRNA(Asp) + 11 L-Glutamyl-tRNA(Glu) → 946 H+ + 946 Phosphate + 473 ADP + 473 GDP + 3 tRNA(Tyr) + 22 tRNA(Ala) + 5 tRNA(Arg) + 5 tRNA(Asn) + 4 tRNA(Cys) + 7 tRNA(Gln) + 21 tRNA(Gly) + 7 tRNA(His) + 12 tRNA(Ile) + 19 tRNA(Leu) + 20 tRNA(Lys) + 12 tRNA(Met) + 11 tRNA(Phe) + 14 tRNA(Pro) + 10 tRNA(Ser) + 10 tRNA(Thr) + 2 tRNA(Trp) + 22 tRNA(Val) + 19 tRNA(Asp) + 11 tRNA (Glu) + AT250_GQ_6803479_peptide  (cytoplasm)

112. AT250_GQ_6803479 folding into c (AT250_GQ_6803479_folding_c)
   AT250_GQ_6803479_peptide → AT250_GQ_6803479_folding  (cytoplasm)

113. RPE_no_1_fwd_complex_formation
   AT250_GQ_6803479_folding → RPE_no_1_fwd_complex  (cytoplasm)

114. RPE_no_1_rvs_complex_formation
   AT250_GQ_6803479_folding → RPE_no_1_rvs_complex  (cytoplasm)

115. AT250_GQ_6803479 Misfolding (AT250_GQ_6803479_misfold_c)
   AT250_GQ_6803479_folding → AT250_GQ_6803479_misfolding  (cytoplasm)

116. AT250_GQ_6803479 Misfolding (AT250_GQ_6803479_degradation_misfolding_c)
   AT250_GQ_6803479_misfolding → AT250_GQ_6803479_subunit  (cytoplasm)

117. r_AT250_GQ_6803479_subunit_degradation
   305 H2O + 305 ATP + AT250_GQ_6803479_subunit → 305 H+ + 305 Phosphate + 7 L-Glutamine + 11 L-Glutamate + 305 ADP + 12 L-Methionine + 10 L-Serine + 22 L-Alanine + 19 L-Aspartate + 21 Glycine + 5 L-Asparagine + 5 L-Arginine + 2 L-Tryptophan + 11 L-Phenylalanine + 20 L-Lysine + 3 L-Tyrosine + 10 L-Threonine + 4 L-Cysteine + 19 L-Leucine + 7 L-Histidine + 22 L-Valine + 14 L-Proline + 12 L-Isoleucine  (cytoplasm)

118. L-tyrosine:pyruvate aminotransferase (TYRPYRAT_no_1_rvs)
   L-Alanine + 3-(4-Hydroxyphenyl)pyruvate → Pyruvate + L-Tyrosine  (cytoplasm)
   Genes: PAS_chr4_0147

119. L-tyrosine:pyruvate aminotransferase (TYRPYRAT_no_1_fwd)
   Pyruvate + L-Tyrosine → L-Alanine + 3-(4-Hydroxyphenyl)pyruvate  (cytoplasm)
   Genes: PAS_chr4_0147

120. L-tyrosine:pyruvate aminotransferase (TYRPYRAT_no_2_rvs)
   L-Alanine + 3-(4-Hydroxyphenyl)pyruvate → Pyruvate + L-Tyrosine  (cytoplasm)
   Genes: PAS_chr1-1_0200

121. L-tyrosine:pyruvate aminotransferase (TYRPYRAT_no_2_fwd)
   Pyruvate + L-Tyrosine → L-Alanine + 3-(4-Hydroxyphenyl)pyruvate  (cytoplasm)
   Genes: PAS_chr1-1_0200

122. L-tyrosine:pyruvate aminotransferase (TYRPYRAT_no_3_rvs)
   L-Alanine + 3-(4-Hydroxyphenyl)pyruvate → Pyruvate + L-Tyrosine  (cytoplasm)
   Genes: PAS_chr1-4_0608

123. L-tyrosine:pyruvate aminotransferase (TYRPYRAT_no_3_fwd)
   Pyruvate + L-Tyrosine → L-Alanine + 3-(4-Hydroxyphenyl)pyruvate  (cytoplasm)
   Genes: PAS_chr1-4_0608

124. L-tyrosine:pyruvate aminotransferase (TYRPYRAT_no_4_rvs)
   L-Alanine + 3-(4-Hydroxyphenyl)pyruvate → Pyruvate + L-Tyrosine  (cytoplasm)
   Genes: PAS_chr2-1_0684

125. L-tyrosine:pyruvate aminotransferase (TYRPYRAT_no_4_fwd)
   Pyruvate + L-Tyrosine → L-Alanine + 3-(4-Hydroxyphenyl)pyruvate  (cytoplasm)
   Genes: PAS_chr2-1_0684

126. L-tyrosine:pyruvate aminotransferase (TYRPYRAT_no_5_rvs)
   L-Alanine + 3-(4-Hydroxyphenyl)pyruvate → Pyruvate + L-Tyrosine  (cytoplasm)
   Genes: PAS_chr4_0974

127. L-tyrosine:pyruvate aminotransferase (TYRPYRAT_no_5_fwd)
   Pyruvate + L-Tyrosine → L-Alanine + 3-(4-Hydroxyphenyl)pyruvate  (cytoplasm)
   Genes: PAS_chr4_0974

128. 4-Hydroxyphenylpyruvate:oxygen oxidoreductase (34HPPOR_no_1_fwd)
   Oxygen + 3-(4-Hydroxyphenyl)pyruvate → CO2 + Homogentisate  (cytoplasm)
   Genes: PAS_chr4_0335

129. tyrosine transaminase, irreversible (TYRTAi_no_1_fwd)
   L-Glutamate + 3-(4-Hydroxyphenyl)pyruvate → 2-Oxoglutarate + L-Tyrosine  (cytoplasm)
   Genes: PAS_chr1-4_0608

130. beta-alanine:2-oxoglutarate aminotransferase (APAT2r_no_1_fwd)
   2-Oxoglutarate + beta-Alanine → L-Glutamate + 3-Oxopropanoate  (cytoplasm)
   Genes: PAS_chr2-1_0107

131. gamma-glutamylcysteine synthetase (GLUCYS_no_1_fwd)
   L-Glutamate + ATP + L-Cysteine → H+ + Phosphate + ADP + gamma-L-Glutamyl-L-cysteine  (cytoplasm)
   Genes: PAS_chr1-1_0184

132. gamma-glutamylcyclotransferase (GGLUCTC)
   gamma-L-Glutamyl-L-cysteine ⇌ 5-Oxoproline + L-Cysteine  (cytoplasm)

133. 5-Oxoproline amidohydrolase (ATP-hydrolysing) (ir) (OPAHir_no_1_fwd)
   2 H2O + ATP + 5-Oxoproline → H+ + Phosphate + L-Glutamate + ADP  (cytoplasm)
   Genes: PAS_chr2-2_0423

134. Glutamate Decarboxylase (GLUDC_no_1_fwd)
   H+ + L-Glutamate → CO2 + 4-Aminobutanoate  (cytoplasm)
   Genes: PAS_chr3_0965

135. 4-aminobutyrate transaminase (ABTA_no_1_fwd)
   2-Oxoglutarate + 4-Aminobutanoate → L-Glutamate + Succinate semialdehyde  (cytoplasm)
   Genes: PAS_chr4_0677

136. Glutamate Decarboxylase (GLUDC_no_2_fwd)
   H+ + L-Glutamate → CO2 + 4-Aminobutanoate  (cytoplasm)
   Genes: PAS_chr2-1_0343

137. 4-aminobutyrate transaminase (ABTA_no_2_fwd)
   2-Oxoglutarate + 4-Aminobutanoate → L-Glutamate + Succinate semialdehyde  (cytoplasm)
   Genes: PAS_chr2-1_0107

138. glutamate dehydrogenase (NAD) (GLUDxi_no_1_fwd)
   H2O + L-Glutamate + NAD+ → H+ + Ammonium + 2-Oxoglutarate + NADH  (cytoplasm)
   Genes: PAS_chr2-1_0311

139. beta-alanine:2-oxoglutarate aminotransferase (APAT2r_no_2_fwd)
   2-Oxoglutarate + beta-Alanine → L-Glutamate + 3-Oxopropanoate  (cytoplasm)
   Genes: PAS_chr4_0677

140. Glutamyl-tRNA synthetase (GLUTRS_no_1_fwd)
   L-Glutamate + ATP + tRNA (Glu) → Diphosphate + AMP + L-Glutamyl-tRNA(Glu)  (cytoplasm)
   Genes: PAS_chr1-4_0598

141. r_AT250_GQ_6803809_peptide_translation
   1258 H2O + 629 ATP + 629 GTP + 6 L-Tyrosyl-tRNA(Tyr) + 31 L-Alanyl-tRNA(Ala) + 11 L-Arginyl-tRNA(Arg) + 11 L-Asparaginyl-tRNA(Asn) + 4 L-Cysteinyl-tRNA(Cys) + 5 L-Glutaminyl-tRNA(Gln) + 21 Glycyl-tRNA(Gly) + 13 L-Histidyl-tRNA(His) + 19 L-Isoleucyl-tRNA(Ile) + 27 L-Leucyl-tRNA(Leu) + 17 L-Lysine-tRNA (Lys) + 7 L-Methionyl-tRNA (Met) + 17 L-Phenylalanyl-tRNA(Phe) + 18 L-Prolyl-tRNA(Pro) + 25 L-Seryl-tRNA(Ser) + 23 L-Threonyl-tRNA(Thr) + 3 L-Tryptophanyl-tRNA(Trp) + 22 L-Valyl-tRNA(Val) + 15 L-Aspartyl-tRNA(Asp) + 19 L-Glutamyl-tRNA(Glu) → 1258 H+ + 1258 Phosphate + 629 ADP + 629 GDP + 6 tRNA(Tyr) + 31 tRNA(Ala) + 11 tRNA(Arg) + 11 tRNA(Asn) + 4 tRNA(Cys) + 5 tRNA(Gln) + 21 tRNA(Gly) + 13 tRNA(His) + 19 tRNA(Ile) + 27 tRNA(Leu) + 17 tRNA(Lys) + 7 tRNA(Met) + 17 tRNA(Phe) + 18 tRNA(Pro) + 25 tRNA(Ser) + 23 tRNA(Thr) + 3 tRNA(Trp) + 22 tRNA(Val) + 15 tRNA(Asp) + 19 tRNA (Glu) + AT250_GQ_6803809_peptide  (cytoplasm)

142. AT250_GQ_6803809 folding into c (AT250_GQ_6803809_folding_c)
   AT250_GQ_6803809_peptide → AT250_GQ_6803809_folding  (cytoplasm)

143. MTAP_no_1_fwd_complex_formation
   AT250_GQ_6803809_folding → MTAP_no_1_fwd_complex  (cytoplasm)

144. AT250_GQ_6803809 Misfolding (AT250_GQ_6803809_misfold_c)
   AT250_GQ_6803809_folding → AT250_GQ_6803809_misfolding  (cytoplasm)

145. AT250_GQ_6803809 Misfolding (AT250_GQ_6803809_degradation_misfolding_c)
   AT250_GQ_6803809_misfolding → AT250_GQ_6803809_subunit  (cytoplasm)

146. r_AT250_GQ_6803809_subunit_degradation
   406 H2O + 406 ATP + AT250_GQ_6803809_subunit → 406 H+ + 406 Phosphate + 5 L-Glutamine + 19 L-Glutamate + 406 ADP + 7 L-Methionine + 25 L-Serine + 31 L-Alanine + 15 L-Aspartate + 21 Glycine + 11 L-Asparagine + 11 L-Arginine + 3 L-Tryptophan + 17 L-Phenylalanine + 17 L-Lysine + 6 L-Tyrosine + 23 L-Threonine + 4 L-Cysteine + 27 L-Leucine + 13 L-Histidine + 22 L-Valine + 18 L-Proline + 19 L-Isoleucine  (cytoplasm)

147. g-glutamyltransferase (GTMLT_no_1_fwd)
   Reduced glutathione + L-Alanine → Cys-Gly + 5-L-Glutamyl-L-alanine  (cytoplasm)
   Genes: PAS_chr3_0561

148. alanyl aminopeptidase (cys-gly) (AMPTASECG_no_1_fwd)
   H2O + Cys-Gly → Glycine + L-Cysteine  (cytoplasm)
   Genes: PAS_chr3_0388

149. phosphopantothenate-cysteine ligase (PPNCL2_no_1_fwd)
   CTP + L-Cysteine + D-4'-Phosphopantothenate → Diphosphate + H+ + CMP + N-((R)-4-Phosphopantothenoyl)-L-cysteine  (cytoplasm)
   Genes: PAS_chr2-2_0204

150. phosphopantothenoylcysteine decarboxylase (PPCDC_no_1_fwd)
   H+ + N-((R)-4-Phosphopantothenoyl)-L-cysteine → CO2 + Pantetheine 4'-phosphate  (cytoplasm)
   Genes: PAS_chr2-1_0871

151. pantetheine-phosphate adenylyltransferase (PTPATi_no_1_fwd)
   H+ + ATP + Pantetheine 4'-phosphate → Diphosphate + Dephospho-CoA  (cytoplasm)
   Genes: PAS_chr4_0023

152. dephospho-CoA kinase (DPCOAK_no_1_fwd)
   ATP + Dephospho-CoA → H+ + ADP + CoA  (cytoplasm)
   Genes: PAS_chr4_0477

153. phosphopantothenoylcysteine decarboxylase (PPCDC_no_2_fwd)
   H+ + N-((R)-4-Phosphopantothenoyl)-L-cysteine → CO2 + Pantetheine 4'-phosphate  (cytoplasm)
   Genes: PAS_chr3_1031

154. thiazole phosphate synthesis (xylulose 5-phosphate), yeast-specific (THZPSN1_PP_no_1_fwd)
   H+ + Glycine + L-Cysteine + O-Acetyl-L-homoserine + D-Xylulose 5-phosphate → 3 H2O + CO2 + Ammonium + Pyruvate + Acetate + 4-Aminobutanoate + 4-Methyl-5-(2-phosphoethyl)-thiazole  (cytoplasm)
   Genes: PAS_chr3_0648

155. thiamine-phosphate diphosphorylase (TMPPP_no_1_fwd)
   H+ + 4-Methyl-5-(2-phosphoethyl)-thiazole + 2-Methyl-4-amino-5-hydroxymethylpyrimidine diphosphate → Diphosphate + Thiamin monophosphate  (cytoplasm)
   Genes: PAS_chr4_0065

156. thiamine-phosphate kinase (MPK)
   ATP + Thiamin monophosphate ⇌ ADP + Thiamine diphosphate  (cytoplasm)

157. thiamine-diphosphate kinase (TMDPPK_no_1_fwd)
   ATP + Thiamine diphosphate → ADP + Thiamin triphosphate  (cytoplasm)
   Genes: PAS_chr3_0052

158. thiamine-phosphate diphosphorylase (TMPPP_no_2_fwd)
   H+ + 4-Methyl-5-(2-phosphoethyl)-thiazole + 2-Methyl-4-amino-5-hydroxymethylpyrimidine diphosphate → Diphosphate + Thiamin monophosphate  (cytoplasm)
   Genes: PAS_chr3_0843

159. Transferases (IND3ACS)
   Acetate + Indole → 2 H+ + Indole-3-acetate  (cytoplasm) Closed in the default model.

160. acetyl-CoA synthetase (ACS_no_1_fwd)
   ATP + CoA + Acetate → Diphosphate + AMP + Acetyl-CoA  (cytoplasm)
   Genes: PAS_chr3_0403

161. Acetyl-CoA:alcohol O-acetyltransferase (ACOHT)
   Acetyl-CoA + Ethanol → CoA + ethylacetate  (cytoplasm)

162. Ethyl acetate-hydrolyzing esterase (ACHLE3_no_1_fwd)
   H2O + ethylacetate → H+ + Acetate + Ethanol  (cytoplasm)
   Genes: PAS_chr4_0922

163. acetyl-CoA synthetase (ACS_no_2_fwd)
   ATP + CoA + Acetate → Diphosphate + AMP + Acetyl-CoA  (cytoplasm)
   Genes: PAS_chr2-1_0767

164. Alcohol Acetyltransferase (2-methylbutanol) (AC2MBTOHT)
   Acetyl-CoA + 2-methyl-1-butanol → CoA + 2-methylbutyl acetate  (cytoplasm)

165. Alcohol Acetyltransferase (Phenylethanol alcohol) (AC2PHETOHT)
   Acetyl-CoA + 2-Phenylethanol → CoA + Phenethyl acetate  (cytoplasm)

166. Isoamyl acetate-hydrolyzing esterase (ACIAMOHT)
   Acetyl-CoA + Isoamyl alcohol → CoA + Isoamyl acetate  (cytoplasm)

167. Isoamyl acetate-hydrolyzing esterase (ACHLE1_no_1_fwd)
   H2O + Isoamyl acetate → H+ + Acetate + Isoamyl alcohol  (cytoplasm)
   Genes: PAS_chr4_0922

168. Isobutyl acetate-hydrolyzing esterase (ACIBUTOHT)
   Acetyl-CoA + Isobutyl alcohol → CoA + isobutyl acetate  (cytoplasm)

169. Isobutyl acetate-hydrolyzing esterase (ACHLE2_no_1_fwd)
   H2O + isobutyl acetate → H+ + Acetate + Isobutyl alcohol  (cytoplasm)
   Genes: PAS_chr4_0922

170. Peptide alpha-N-acetyltransferase (pepat_no_1_fwd)
   Acetyl-CoA + Peptide → CoA + Nalpha-Acetylpeptide  (cytoplasm)
   Genes: PAS_chr2-2_0278

171. Peptide alpha-N-acetyltransferase (pepat_no_2_fwd)
   Acetyl-CoA + Peptide → CoA + Nalpha-Acetylpeptide  (cytoplasm)
   Genes: PAS_chr1-1_0373

172. acetyl-CoA hydrolase (ACOAH_no_1_fwd)
   H2O + Acetyl-CoA → H+ + CoA + Acetate  (cytoplasm)
   Genes: PAS_chr3_0253

173. acetyl-CoA C-acetyltransferase (ACACT1_no_1_fwd)
   2 Acetyl-CoA → CoA + Acetoacetyl-CoA  (cytoplasm)
   Genes: PAS_chr1-4_0304

174. Hydroxymethylglutaryl CoA synthase (HMGCOAS_no_1_rvs)
   H2O + Acetyl-CoA + Acetoacetyl-CoA → H+ + CoA + Hydroxymethylglutaryl-CoA  (cytoplasm)
   Genes: PAS_chr2-1_0191

175. Hydroxymethylglutaryl CoA reductase (HMGCOAR_no_1_rvs)
   2 H+ + 2 NADPH + Hydroxymethylglutaryl-CoA → 2 NADP + CoA + (R)-Mevalonate  (cytoplasm)
   Genes: PAS_chr2-2_0230

176. mevalonate kinase (ctp) (MEVK2_no_1_fwd)
   CTP + (R)-Mevalonate → H+ + CDP + (R)-5-Phosphomevalonate  (cytoplasm)
   Genes: PAS_chr1-3_0187

177. phosphomevalonate kinase (PMEVK_no_1_fwd)
   ATP + (R)-5-Phosphomevalonate → ADP + (R)-5-Diphosphomevalonate  (cytoplasm)
   Genes: PAS_chr2-2_0318

178. diphosphomevalonate decarboxylase (DPMVD_no_1_fwd)
   ATP + (R)-5-Diphosphomevalonate → Phosphate + CO2 + ADP + Isopentenyl diphosphate  (cytoplasm)
   Genes: PAS_chr1-4_0003

179. Farnesyl diphosphate:Isopentenyl diphosphate farnesyl cistransferase (DHDPP_no_1_fwd)
   13 Isopentenyl diphosphate + Farnesyl diphosphate → 13 Diphosphate + Dehydrodolichol diphosphate  (cytoplasm)
   Genes: PAS_chr4_0818

180. Dehydrodolichol-PP phosphatase (DEDOLPP_no_1_fwd)
   H2O + Dehydrodolichol diphosphate → Diphosphate + Dehydrodolichol  (cytoplasm)
   Genes: PAS_chr3_0198

181. Dehydrodolichol saturase (DEDOLS_no_1_fwd)
   H+ + NADPH + Dehydrodolichol → NADP + Dolichol  (cytoplasm)
   Genes: PAS_chr1-4_0673

182. Dehydrodolichol saturase (DEDOLS_no_1_rvs)
   NADP + Dolichol → H+ + NADPH + Dehydrodolichol  (cytoplasm)
   Genes: PAS_chr1-4_0673

183. Dolichol kinase (DOLK_no_1_fwd)
   CTP + Dolichol → H+ + CDP + Dolichyl phosphate  (cytoplasm)
   Genes: PAS_chr2-1_0498

184. nucleoside-diphosphatase (CDP) (NDP11_no_1_fwd)
   H2O + CDP → H+ + Phosphate + CMP  (cytoplasm)
   Genes: PAS_chr1-1_0063

185. cytidylate kinase (CMP) (CYTK1_no_1_rvs)
   ADP + CDP → ATP + CMP  (cytoplasm)
   Genes: PAS_chr2-1_0543

186. nucleoside-diphosphate kinase (ATP:CDP) (NDPK3_no_1_fwd)
   ATP + CDP → ADP + CTP  (cytoplasm)
   Genes: PAS_chr2-2_0059

187. nucleoside-triphosphatase (CTP) (NTP5_no_1_fwd)
   H2O + CTP → H+ + Phosphate + CDP  (cytoplasm)
   Genes: PAS_chr1-1_0063

188. ribonucleoside-diphosphate reductase (CDP) (RNDR3_no_1_fwd)
   CDP + Reduced thioredoxin → H2O + dCDP + Oxidized thioredoxin  (cytoplasm)
   Genes: PAS_chr4_0284

189. cytidylate kinase (dCMP) (CYTK2_no_1_rvs)
   ADP + dCDP → ATP + dCMP  (cytoplasm)
   Genes: PAS_chr2-1_0543

190. FAB DNA mmol/g (fabDNA)
   7.819 H2O + 11.077 ATP + 0.763 dAMP + 0.668 dTMP + 1.007 dCMP + 0.819 dGMP → 11.077 H+ + 11.077 Phosphate + 11.077 ADP + fabDNA  (cytoplasm)

191. ROL DNA mmol/g (rolDNA)
   7.838 H2O + 11.104 ATP + 0.754 dAMP + 1.028 dTMP + 0.851 dCMP + 0.633 dGMP → 11.104 H+ + 11.104 Phosphate + 11.104 ADP + rolDNA  (cytoplasm) Closed in the default model.

192. DNA composition (mmol/g) - polymerization (DNA_no_1_fwd)
   0.9565 dAMP + 0.9565 dTMP + 0.6674 dCMP + 0.6674 dGMP → DNA  (cytoplasm)
   Genes: PAS_chr3_0765 and PAS_chr3_0703 and PAS_chr2-1_0868 and PAS_chr2-1_0163 and PAS_chr2-1_0100 and PAS_chr2-1_0697 and PAS_chr2-2_0349 and PAS_chr1-4_0703 and PAS_chr4_0229 and PAS_chr1-3_0083

193. DNA composition (mmol/g) - polymerization (DNA_no_2_fwd)
   0.9565 dAMP + 0.9565 dTMP + 0.6674 dCMP + 0.6674 dGMP → DNA  (cytoplasm)
   Genes: PAS_chr2-1_0395

194. DNA composition (mmol/g) - polymerization (DNA_no_3_fwd)
   0.9565 dAMP + 0.9565 dTMP + 0.6674 dCMP + 0.6674 dGMP → DNA  (cytoplasm)
   Genes: PAS_chr2-1_0500